One subsystem of Model Exported from COBRA Toolbox (hongzhonglu/yeast_GEM_multi_omics_analysis), a genome-scale metabolic model of Saccharomyces cerevisiae S288C: 8 reactions.

1. 1-phosphatidyl-1D-myo-inositol (1-16:0, 2-16:1) transport, ER membrane-nucleus
   1-phosphatidyl-1D-myo-inositol (1-16:0, 2-16:1) (s_3118) <-> 1-phosphatidyl-1D-myo-inositol (1-16:0, 2-16:1) (s_3376)  (cytoplasm)

2. 1-phosphatidyl-1D-myo-inositol (1-16:1, 2-16:1) transport, ER membrane-nucleus
   1-phosphatidyl-1D-myo-inositol (1-16:1, 2-16:1) (s_3119) <-> 1-phosphatidyl-1D-myo-inositol (1-16:1, 2-16:1) (s_3378)  (cytoplasm)

3. 1-phosphatidyl-1D-myo-inositol (1-18:0, 2-16:1) transport, ER membrane-nucleus
   1-phosphatidyl-1D-myo-inositol (1-18:0, 2-16:1) (s_3120) <-> 1-phosphatidyl-1D-myo-inositol (1-18:0, 2-16:1) (s_3380)  (cytoplasm)

4. 1-phosphatidyl-1D-myo-inositol (1-18:1, 2-16:1) transport, ER membrane-nucleus
   1-phosphatidyl-1D-myo-inositol (1-18:1, 2-16:1) (s_3121) <-> 1-phosphatidyl-1D-myo-inositol (1-18:1, 2-16:1) (s_3382)  (cytoplasm)

5. 1-phosphatidyl-1D-myo-inositol (1-16:0, 2-18:1) transport, ER membrane-nucleus
   1-phosphatidyl-1D-myo-inositol (1-16:0, 2-18:1) (s_3122) <-> 1-phosphatidyl-1D-myo-inositol (1-16:0, 2-18:1) (s_3384)  (cytoplasm)

6. 1-phosphatidyl-1D-myo-inositol (1-16:1, 2-18:1) transport, ER membrane-nucleus
   1-phosphatidyl-1D-myo-inositol (1-16:1, 2-18:1) (s_3123) <-> 1-phosphatidyl-1D-myo-inositol (1-16:1, 2-18:1) (s_3386)  (cytoplasm)

7. 1-phosphatidyl-1D-myo-inositol (1-18:0, 2-18:1) transport, ER membrane-nucleus
   1-phosphatidyl-1D-myo-inositol (1-18:0, 2-18:1) (s_3124) <-> 1-phosphatidyl-1D-myo-inositol (1-18:0, 2-18:1) (s_3388)  (cytoplasm)

8. 1-phosphatidyl-1D-myo-inositol (1-18:1, 2-18:1) transport, ER membrane-nucleus
   1-phosphatidyl-1D-myo-inositol (1-18:1, 2-18:1) (s_3125) <-> 1-phosphatidyl-1D-myo-inositol (1-18:1, 2-18:1) (s_3390)  (cytoplasm)

Subsystem: Transport [erm, n]